One subsystem of AGORA2 Escherichia coli 83972, a genome-scale metabolic model of Escherichia coli 83972, version 2.01: 45 reactions and 72 genes.

reaction | equation | compartment | EC | gene rule | PMID
1-Pyrroline-4-hydroxy-2-carboxylate aminohydrolase (decyclizing) | 1-Pyrroline-4-hydroxy-2-carboxylate + H2O + H+ <-> 2,5-Dioxopentanoate + Ammonium | cytosol | 3.5.4.22 | HMPREF0358_RS11780 | -
5-deoxyadenosine nuclosidase | 5-Deoxyadenosine + H2O -> 5-deoxyribose + Adenine | cytosol | - | - | -
Trans-aconitate methyltransferase | trans-Aconitate + S-Adenosyl-L-methionine -> E-3-carboxy-2-pentenedioate 6-methyl ester + S-Adenosyl-L-homocysteine | cytosol | 2.1.1.144 | WP_001286540.1 or HMPREF0358_RS20865 | -
S-Adenosyl-L-methionine:[myelin-basic-protein]-arginine N-omega methyltransferase | S-Adenosyl-L-methionine + [Myeline basic protein] L-arginine <-> S-Adenosyl-L-homocysteine + H+ + [Myeline basic protein] N(omega)-methyl-L-arginine | cytosol | - | WP_000096035.1 | -
acetylornithine transaminase | N(2)-acetyl-L-ornithine + 2-Oxoglutarate <-> 2-acetamido-5-oxopentanoate + L-glutamate | cytosol | 2.6.1.11 | 525281.3.3326_7.peg | -
glutamate 5-kinase | ATP + L-glutamate -> ADP + L-Glutamate 5-phosphate | cytosol | 2.7.2.11 | 525281.3.2645.peg | -
Glutamate-5-semialdehyde dehydrogenase, reversible | L-Glutamate 5-phosphate + H+ + NADPH <-> L-Glutamate 5-semialdehyde + NADP+ + phosphate | cytosol | 1.2.1.41 | 525281.3.2644.peg | -
ornithine transacetylase | N(2)-acetyl-L-ornithine + L-glutamate <-> N-acetyl-L-glutamate(2-) + Ornithine | cytosol | 2.3.1.35 | 525281.3.3327_17.peg | -
acetylglutamate kinase | N-acetyl-L-glutamate(2-) + ATP -> N-acetyl-L-gamma-glutamyl phosphate(3-) + ADP | cytosol | 2.7.2.8 | (HMPREF0358_RS07895 or WP_001339391.1) or (HMPREF0358_RS07895 or WP_001339391.1) | -
L-Arginine:glycine amidinotransferase | 4-Aminobutanoate + L-arginine <-> 4-Guanidinobutanoate + Ornithine | cytosol | - | HMPREF0358_RS07835 or HMPREF0358_RS17560 or HMPREF0358_RS03555 or HMPREF0358_RS13550 | -
4-Guanidinobutanoate amidinohydrolase | 4-Guanidinobutanoate + H2O <-> 4-Aminobutanoate + Urea | cytosol | - | WP_021561578.1 or HMPREF0358_RS11495 | -
Adenosylmethionine Decarboxylase | S-Adenosyl-L-methionine + H+ -> S-Adenosylmethioninamine + CO2 | cytosol | 4.1.1.50 | HMPREF0358_RS18125 | -
allophanate hydrolase | Allophanate + H2O + 3 H+ -> 2 CO2 + 2 Ammonium | cytosol | 3.5.1.54 | HMPREF0358_RS13015 and HMPREF0358_RS13020 | -
amidase | 4-Guanidinobutanamide + H2O -> 4-Guanidinobutanoate + Ammonium | cytosol | 3.5.1.4 | HMPREF0358_RS10990 | -
amidase | H2O + 2-Phenylacetamide -> Ammonium + phenylacetate | cytosol | 3.5.1.4 | HMPREF0358_RS10990 | -
amidase | Acetamide + H2O -> Acetate + Ammonium | cytosol | 3.5.1.4 | HMPREF0358_RS10990 | -
amidase | Acrylamide + H2O -> acrylate + Ammonium | cytosol | 3.5.1.4 | HMPREF0358_RS10990 | -
Arginine deiminase | L-arginine + H2O -> L-citrulline + Ammonium | cytosol | 3.5.3.6 | (HMPREF0358_RS15970 or WP_001346533.1) or (WP_001346533.1 or HMPREF0358_RS15970) | -
arginine decarboxylase | L-arginine + H+ -> agmatinium(2+) + CO2 | cytosol | 4.1.1.19 | HMPREF0358_RS15305 or HMPREF0358_RS01455 or (WP_000978663.1 or WP_001295380.1) | -
agmatinase | agmatinium(2+) + H2O -> Putrescine + Urea | cytosol | 3.5.3.11 | HMPREF0358_RS01465 or WP_000105562.1 | -
Spermidine:putrescine 4-aminobutyltransferase | Putrescine + Spermidine <-> trimethylenediaminium + Homospermidine | cytosol | - | WP_000197205.1 or HMPREF0358_RS07780 | -
Putrescine:putrescine 4-aminobutyltransferase (ammonia-forming) | 2 Putrescine <-> Homospermidine + Ammonium | cytosol | - | HMPREF0358_RS07780 or WP_000197205.1 | -
Putrescine Transaminase | 2-Oxoglutarate + Putrescine -> 4-Aminobutanal + L-glutamate | cytosol | 2.6.1.29 | WP_032140966.1 or HMPREF0358_RS06610 | -
Arginine racemase | L-arginine <-> D-arginine | cytosol | - | HMPREF0358_RS00880 or HMPREF0358_RS04045 | -
Arginine succinyltransferase | L-arginine + Succinyl-CoA -> CoA + H+ + N2-Succinyl-L-arginine | cytosol | 2.3.1.109 | HMPREF0358_RS22085 or WP_000989441.1 | -
Succinylarginine dihydrolase | 2 H2O + 2 H+ + N2-Succinyl-L-arginine -> CO2 + 2 Ammonium + N2-Succinyl-L-ornithine | cytosol | 2.6.1.69 | (WP_000994986.1 or HMPREF0358_RS22075) or (HMPREF0358_RS15970 or WP_001346533.1) | -
Succinylornithine transaminase | 2-Oxoglutarate + N2-Succinyl-L-ornithine -> L-glutamate + N2-Succinyl-L-glutamate 5-semialdehyde | cytosol | 2.6.1.81 | HMPREF0358_RS22090 | -
Succinylglutamic semialdehyde dehydrogenase | H2O + NAD+ + N2-Succinyl-L-glutamate 5-semialdehyde -> 2 H+ + NADH + N2-Succinyl-L-glutamate | cytosol | 1.2.1.71 | HMPREF0358_RS22080 | -
Succinylglutamate desuccinylase | H2O + N2-Succinyl-L-glutamate -> L-glutamate + Succinate | cytosol | 3.5.1.96 | (HMPREF0358_RS22070 or WP_000368521.1) or (HMPREF0358_RS22070 or WP_000368521.1) | -
Carbamate kinase | ATP + CO2 + Ammonium <-> ADP + Carbamoyl phosphate + 2 H+ | cytosol | 2.7.2.2 | WP_000661611.1 or HMPREF0358_RS12275 or WP_000037984.1 or WP_000240546.1 or HMPREF0358_RS15965 or WP_000855367.1 or WP_000428627.1 or HMPREF0358_RS11435 or HMPREF0358_RS00750 | -
N-acetylornithine carbamoyltransferase | N(2)-acetyl-L-ornithine + Carbamoyl phosphate -> N-Acetyl-L-citrulline + phosphate | cytosol | 2.1.3.9 | WP_000098601.1 or WP_001088087.1 or WP_000087285.1 or HMPREF0358_RS03550 or HMPREF0358_RS00725 or HMPREF0358_RS01475 | -
Creatinine iminohydrolase | creatinine + H2O + H+ <-> N-Methylhydantoin + Ammonium | cytosol | - | HMPREF0358_RS20030 or WP_001176294.1 | -
L-Erythro-4-Hydroxyglutamate:2-Oxoglutarate Aminotransferase | 2-Oxoglutarate + erythro-4-hydroxy-L-glutamate(1-) -> 4-hydroxy-2-oxoglutarate(2-) + L-glutamate | cytosol | 2.6.1.1 | WP_000462701.1 or HMPREF0358_RS14045 | -
2-dehydro-3-deoxy-phosphogluconate aldolase | 4-hydroxy-2-oxoglutarate(2-) <-> glyoxylate + Pyruvate | cytosol | 4.1.2.14 | (HMPREF0358_RS22580 and HMPREF0358_RS22580) or HMPREF0358_RS22580 | -
gamma-glutamyl-gamma aminobutyric acid dehydrogenase | gamma-glutamyl-gamma-butyraldehyde + H2O + NADP+ <-> gamma-glutamyl-gamma aminobutyric acid + 2 H+ + NADPH | cytosol | 1.2.1.- | WP_000799949.1 or WP_001289179.1 or HMPREF0358_RS10045 | -
Gamma-glutamyl-gamma aminobutyric acid dehydrogenase, NAD | gamma-glutamyl-gamma-butyraldehyde + H2O + NAD+ <-> gamma-glutamyl-gamma aminobutyric acid + 2 H+ + NADH | cytosol | 1.2.1.- | HMPREF0358_RS10045 or WP_001289179.1 or WP_000799949.1 | -
methylthioadenosine nucleosidase | 5-Methylthioadenosine + H2O -> 5-Methylthio-D-ribose + Adenine | cytosol | 3.2.2.16 | HMPREF0358_RS18315 and HMPREF0358_RS18315 | -
L-ProlineNADP+ 5-oxidoreductase | NADP+ + L-proline <-> 1-Pyrroline-5-carboxylate + 2 H+ + NADPH | cytosol | 1.5.1.2 | WP_001304841.1 or HMPREF0358_RS11645 | -
L-ProlineNAD+ 5-Oxidoreductase | NAD+ + L-proline -> 1-Pyrroline-5-carboxylate + 2 H+ + NADH | cytosol | 1.5.1.2, 1.5.99.8 | WP_001304841.1 or HMPREF0358_RS11645 | -
Proline Dehydrogenase | FAD + L-proline -> 1-Pyrroline-5-carboxylate + FADH2 + H+ | cytosol | 1.5.-.-, 1.5.99.8 | HMPREF0358_RS14385 | -
Proline dehydrogenase (trans-4-Hydroxy-L-proline) | trans-4-hydroxy-L-proline + FAD <-> L-1-Pyrroline-3-hydroxy-5-carboxylate + FADH2 + H+ | cytosol | 1.5.99.8 | HMPREF0358_RS14385 | -
Glutathionylspermidine amidase | Glutathionylspermidine + H2O -> Reduced glutathione + Spermidine | cytosol | 3.5.1.78 | HMPREF0358_RS07090 | -
Glutathionylspermidine synthetase | ATP + Reduced glutathione + Spermidine -> ADP + Glutathionylspermidine + H+ + phosphate | cytosol | 6.3.1.8 | HMPREF0358_RS07090 | -
Spermidine acetyltransferase | Acetyl-CoA + Spermidine -> N(1)-acetylspermidinium(2+) + CoA + H+ | cytosol | 2.3.1.57 | HMPREF0358_RS21030 or WP_001138584.1 | -
Spermidine acetyltransferase (N8) | Acetyl-CoA + Spermidine -> CoA + H+ + N(8)-acetylspermidinium(2+) | cytosol | 2.3.1.57, 2.6.1.29 | HMPREF0358_RS21030 or WP_001138584.1 | -

Genes: HMPREF0358_RS11780, WP_021561578.1, HMPREF0358_RS11495, HMPREF0358_RS07895, WP_001339391.1, WP_000098601.1, WP_001088087.1, WP_000087285.1, HMPREF0358_RS03550, HMPREF0358_RS00725, HMPREF0358_RS01475, WP_001286540.1, HMPREF0358_RS20865, 525281.3.3326_7.peg, HMPREF0358_RS18125, HMPREF0358_RS01465, WP_000105562.1, HMPREF0358_RS13015, HMPREF0358_RS13020, HMPREF0358_RS10990, HMPREF0358_RS07835, HMPREF0358_RS17560, HMPREF0358_RS03555, HMPREF0358_RS13550, HMPREF0358_RS15970, WP_001346533.1, HMPREF0358_RS15305, HMPREF0358_RS01455, WP_000978663.1, WP_001295380.1, HMPREF0358_RS00880, HMPREF0358_RS04045, HMPREF0358_RS22085, WP_000989441.1, WP_000661611.1, HMPREF0358_RS12275, WP_000037984.1, WP_000240546.1, HMPREF0358_RS15965, WP_000855367.1, WP_000428627.1, HMPREF0358_RS11435, HMPREF0358_RS00750, HMPREF0358_RS20030, WP_001176294.1, HMPREF0358_RS22580, WP_000462701.1, HMPREF0358_RS14045, 525281.3.2644.peg, WP_000799949.1, WP_001289179.1, HMPREF0358_RS10045, 525281.3.2645.peg, HMPREF0358_RS07090, WP_000096035.1, HMPREF0358_RS18315, 525281.3.3327_17.peg, WP_001304841.1, HMPREF0358_RS11645, HMPREF0358_RS14385, WP_000197205.1, HMPREF0358_RS07780, WP_032140966.1, HMPREF0358_RS06610, WP_000994986.1, HMPREF0358_RS22075, HMPREF0358_RS22070, WP_000368521.1, HMPREF0358_RS22080, HMPREF0358_RS22090, HMPREF0358_RS21030, WP_001138584.1

Subsystem: Arginine and proline metabolism